One subsystem of KBase model GCF_001953195.1, a genome-scale metabolic model of Acinetobacter soli: 3 reactions and 3 genes.
The model file names no subsystems; reactions are grouped by the subsystem or pathway that their identifiers have in BiGG, VMH, KEGG or MetaCyc, so a group may be only a fragment of its pathway.

reaction | equation | compartment | EC | gene rule | PMID
salicylate,NADH:oxygen oxidoreductase (1-hydroxylating,decarboxylating) | NADH + O2 + 2 H+ + 3-Methylsalicylate -> H2O + NAD + CO2 + 3-Methylcatechol | cytosol | 1.14.13.1 | BEN76_RS12465 and BEN76_RS06835 and BEN76_RS08710 | -
salicylate,NADH:oxygen oxidoreductase (1-hydroxylating,decarboxylating) | NADH + O2 + 2 H+ + m-Cresotic acid -> H2O + NAD + CO2 + 4-Methylcatechol | cytosol | 1.14.13.1 | BEN76_RS12465 and BEN76_RS06835 and BEN76_RS08710 | -
salicylate,NADH:oxygen oxidoreductase (1-hydroxylating,decarboxylating) | NADH + O2 + 2 H+ + 4-Hydroxymethylsalicylate -> H2O + NAD + CO2 + 4-Hydroxymethylcatechol | cytosol | 1.14.13.1 | BEN76_RS12465 and BEN76_RS06835 and BEN76_RS08710 | -

Subsystem: Naphthalene degradation